One subsystem of 1403335.5 (emmamglass/Bacterial_Pathogens_GENRE_Database), a genome-scale metabolic model of Porphyromonas gingivalis 381: 6 reactions and 8 genes.
The model file names no subsystems; reactions are grouped by the subsystem or pathway that their identifiers have in BiGG, VMH, KEGG or MetaCyc, so a group may be only a fragment of its pathway.
The model names genes by KEGG entries, such as pgn:PGN_2032. These are probably homologs, not this organism's own genes.

reaction | equation | compartment | EC | gene rule | PMID
Digalactosyl-diacylglycerol galactohydrolase | 2,3-Di-O-acyl-1-O-(6-O-alpha-D-galactosyl-beta-D-galactosyl)-D- glycerol + H2O <=> MGDG + alpha-D-Galactose | cytosol | 3.2.1.22 | pgn:PGN_2032 | -
Phosphatidylglycerol:Membrane-Derived-Oligosaccharide-D-Glucose Glycerophosphotransferase | Diglucosyl-diacylglycerol + Phosphatidylglycerol <=> Glycerophosphoglycoglycerolipid + 1,2-Diacyl-sn-glycerol | cytosol | 2.7.8.20 | pana:BBH88_17135 or pswu:SY83_20815 | -
ATP:1,2-diacylglycerol 3-phosphotransferase | 1,2-Diacyl-sn-glycerol + ATP <=> ADP + H+ + 1,2-diacyl-sn-glycerol 3-phosphate | cytosol | 2.7.1.107 | pcre:NCTC12858_00586 | -
Acyl-Coa:1-Acyl-Sn-Glycerol-3-Phosphate 2-O-Acyltransferase | 1,2-diacyl-sn-glycerol 3-phosphate + CoA + 2 H+ <=> 1-Acyl-sn-glycerol 3-phosphate + Acyl-CoA | cytosol | 2.3.1.51 | pgi:PG_1249 or pca:Pcar_0644 | -
UDPglucose:1,2-diacylglycerol 3-D-glucosyltransferase | UDP-glucose + 1,2-Diacyl-sn-glycerol <=> Glcbeta1->3acyl2Gro + UDP | cytosol | 2.4.1.157, 2.4.1.336 | ark:D6B99_08330 | -
Monoacylglycerol Acylhydrolase | Glyceride + H2O <=> Carboxylic acid + H+ + Glycerol | cytosol | 3.1.1.23, 3.1.1.79 | aot:AcetOri_orf01987 | -

Subsystem: Glycerolipid metabolism